Glycerolipid metabolism - Stutzerimonas stutzeri RCH2
KEGG pathway psh00561
Organism: Stutzerimonas stutzeri RCH2 (Prokaryotes > Bacteria > other Gammaproteobacteria > Stutzerimonas)
Projected from a reference pathway through KEGG orthologs, so not all of it need apply to this organism.
Class: Metabolism > Lipid metabolism

Acylglycerol degradation (module M00098, partly present)
(1) Triacylglycerol => 1,2-Diacyl-sn-glycerol. Triacylglycerol + H2O <=> 1,2-Diacyl-sn-glycerol + Fatty acid (R02250, EC 3.1.1.3). Catalysed by triacylglycerol lipase: Psest_2340.
(2) 1,2-Diacyl-sn-glycerol => 1-Acylglycerol. 1,2-Diacyl-sn-glycerol + H2O <=> 1-Acylglycerol + Fatty acid (R02687, EC 3.1.1.3). Catalysed by triacylglycerol lipase: Psest_2340.
(3) 1-Acylglycerol => Glycerol. Reaction R01351. No gene is listed for this step.

Further reactions
  sn-Glycerol 3-phosphate => 1-Acyl-sn-glycerol 3-phosphate. sn-Glycerol 3-phosphate + Acyl-CoA <=> 1-Acyl-sn-glycerol 3-phosphate + CoA (R00851, EC 2.3.1.15). Catalysed by glycerol-3-phosphate O-acyltransferase: Psest_1608.
  1-Acyl-sn-glycerol 3-phosphate => Phosphatidate. Phosphatidate + CoA <=> 1-Acyl-sn-glycerol 3-phosphate + Acyl-CoA (R02241, EC 2.3.1.51). Catalysed by 1-acyl-sn-glycerol-3-phosphate acyltransferase: Psest_0008.
  Glycerol => sn-Glycerol 3-phosphate. ATP + Glycerol <=> ADP + sn-Glycerol 3-phosphate (R00847, EC 2.7.1.30). Catalysed by glycerol kinase: Psest_2773.
  Acyl phosphate + sn-Glycerol 3-phosphate => 1-Acyl-sn-glycerol 3-phosphate. Acyl phosphate + sn-Glycerol 3-phosphate <=> 1-Acyl-sn-glycerol 3-phosphate + Orthophosphate (R12241, EC 2.3.1.275). Catalysed by acyl phosphate:glycerol-3-phosphate acyltransferase: Psest_3678.
  1,2-Diacyl-sn-glycerol => Phosphatidate. ATP + 1,2-Diacyl-sn-glycerol <=> ADP + Phosphatidate (R02240, EC 2.7.1.107). Catalysed by diacylglycerol kinase (ATP): Psest_2225, Psest_3461.
  D-Glyceraldehyde <=> D-Glycerate. D-Glyceraldehyde + NAD+ + H2O <=> D-Glycerate + NADH + H+ (R01752, EC 1.2.1.3). Catalysed by aldehyde dehydrogenase (NAD+): Psest_0905.
  D-Glycerate => 2-Phospho-D-glycerate. D-Glycerate + ATP <=> 2-Phospho-D-glycerate + ADP (R08572, EC 2.7.1.165). Catalysed by glycerate 2-kinase: Psest_1178.
  Glycerol <=> D-Glyceraldehyde. Glycerol + NADP+ <=> D-Glyceraldehyde + NADPH + H+ (R01041, EC 1.1.1.2). Catalysed by alcohol dehydrogenase (NADP+): Psest_1276.
  Acyl-[acyl-carrier protein] => Acyl phosphate. Acyl-[acyl-carrier protein] + Orthophosphate <=> Acyl phosphate + Acyl-carrier protein (R12240, EC 2.3.1.274). Catalysed by phosphate acyltransferase: Psest_1686.
